One subsystem of AGORA2 Salmonella enterica subsp enterica serovar Montevideo str 366867, a genome-scale metabolic model of Salmonella enterica subsp enterica serovar Montevideo str 366867, version 2.01: 8 reactions and 20 genes.

reaction | equation | compartment | EC | gene rule | PMID
N-acetylglutamate synthase | Acetyl-CoA + L-glutamate -> N-acetyl-L-glutamate(2-) + Coenzyme A + proton | cytosol | 2.3.1.1 | 858314.3.1513_1.peg | -
Acetylornithine deacetylase, reversible | N(2)-acetyl-L-ornithine + Water <-> Acetate + Ornithine | cytosol | 3.5.1.14, 3.5.1.16 | 858314.3.1292_14.peg or 858314.3.2275_10.peg or 858314.3.811_8.peg | -
Glycine Amidinotransferase, Cytosolic | L-arginine + Glycine <-> guanidinoacetic acid + Ornithine | cytosol | 2.1.4.1 | SEEM867_RS13700 or SEEM867_RS17380 or WP_000130179.1 or SEEM867_RS16100 | -
ornithine carbamoyltransferase | Carbamoyl phosphate + Ornithine <-> L-citrulline + proton + hydrogenphosphate | cytosol | 2.1.3.3 | 858314.3.3157_21.peg or 858314.3.3163_21.peg | -
Ornithine Decarboxylase | proton + Ornithine -> Carbon dioxide + Putrescine | cytosol | 4.1.1.17 | (SEEM867_RS07945 or SEEM867_RS20020 or WP_001292402.1 or WP_000839742.1) or (WP_000056588.1 or SEEM867_RS03055 or WP_000132306.1 or SEEM867_RS07460) | -
Spermidine Synthase | S-Adenosylmethioninamine + Putrescine -> 5-Methylthioadenosine + proton + Spermidine | cytosol | 2.5.1.16 | SEEM867_RS16890 | -
N-acetyl-g-glutamyl-phosphate reductase | 2-acetamido-5-oxopentanoate + Nicotinamide adenine dinucleotide phosphate + hydrogenphosphate <-> N-acetyl-L-gamma-glutamyl phosphate(3-) + proton + Nicotinamide adenine dinucleotide phosphate - reduced | cytosol | 1.2.1.38 | 858314.3.3580.peg | -
L-Glutamate 5-Semialdehyde Dehydratase (Spontaneous) | L-Glutamate 5-semialdehyde -> 1-Pyrroline-5-carboxylate + Water + proton | cytosol | - | - | -

Genes: 858314.3.1513_1.peg, 858314.3.1292_14.peg, 858314.3.2275_10.peg, 858314.3.811_8.peg, 858314.3.3580.peg, SEEM867_RS13700, SEEM867_RS17380, WP_000130179.1, SEEM867_RS16100, 858314.3.3157_21.peg, 858314.3.3163_21.peg, SEEM867_RS07945, SEEM867_RS20020, WP_001292402.1, WP_000839742.1, WP_000056588.1, SEEM867_RS03055, WP_000132306.1, SEEM867_RS07460, SEEM867_RS16890

Subsystem: Urea cycle